Lactobacillus_SEED_model (Devlin-Moyer/macaw): Terpenoid backbone biosynthesis
Organism: an organism or community that the file does not name
9 reactions and 12 genes.
The model file names no subsystems; reactions are grouped by the subsystem or pathway that their identifiers have in BiGG, VMH, KEGG or MetaCyc, so a group may be only a fragment of its pathway.

reaction | equation | compartment | EC | gene rule | PMID
rxn01607_c0: ATP:(R)-mevalonate 5-phosphotransferase | ATP + Mevalonic acid ⇌ ADP + H+ + 5-phosphomevalonate | cytosol_0 | 2.7.1.36 | NC_004567.2_prot_YP_004889543.1_1438 or (NC_004567.2_prot_YP_004888241.1_148 or NC_004567.2_prot_YP_004891106.1_2968) | -
rxn02322_c0: ATP:(R)-5-phosphomevalonate phosphotransferase | ATP + H+ + 5-phosphomevalonate ⇌ ADP + 5-diphosphomevalonate | cytosol_0 | 2.7.4.2 | NC_004567.2_prot_YP_004889541.1_1436 | -
rxn00829_c0: ATP R 5 diphosphomevalonate carboxy lyase adding ATP isopentenyl diphosphate forming | ATP + 5-diphosphomevalonate → ADP + Phosphate + CO2 + Isopentenyldiphosphate | cytosol_0 | 4.1.1.33 | NC_004567.2_prot_YP_004889542.1_1437 | -
rxn01486_c0: trans trans Farnesyl diphosphate isopentenyl diphosphate farnesyltranstransferase | Isopentenyldiphosphate + Farnesyldiphosphate → PPi + H+ + Geranylgeranyl diphosphate | cytosol_0 | 2.5.1.29 | (NC_004567.2_prot_YP_004889041.1_941 or NC_004567.2_prot_YP_004888987.1_889) or NC_004567.2_prot_YP_004888988.1_890 | -
rxn00830_c0: Isopentenyl-diphosphate delta3-delta2-isomerase | Isopentenyldiphosphate ⇌ DMAPP | cytosol_0 | 5.3.3.2 | NC_004567.2_prot_YP_004889540.1_1435 | -
rxn01213_c0: Dimethylallyl-diphosphate:isopentenyl-diphosphate | Isopentenyldiphosphate + DMAPP → PPi + H+ + Geranyldiphosphate | cytosol_0 | 2.5.1.1 | unknown genes and NC_004567.2_prot_YP_004889430.1_1324 and unknown gene | -
rxn01466_c0: Geranyl-diphosphate:isopentenyl-diphosphate geranyltrans-transferase | Isopentenyldiphosphate + Geranyldiphosphate → PPi + H+ + Farnesyldiphosphate | cytosol_0 | 2.5.1.10 | unknown genes and NC_004567.2_prot_YP_004889430.1_1324 and unknown gene) or NC_004567.2_prot_YP_004889430.1_1324 | -
rxn09345_c0: Undecaprenyl diphosphate synthase | 8 Isopentenyldiphosphate + Farnesyldiphosphate ⇌ 8 PPi + 8 H+ + Bactoprenyl diphosphate | cytosol_0 | 2.5.1.31 | NC_004567.2_prot_YP_004889809.1_1698 | -
rxn01500_c0: Mevalonate NAD plus oxidoreductase CoA acetylating | 2 NAD + CoA + Mevalonic acid ⇌ 2 NADH + 2 H+ + HMG-CoA | cytosol_0 | 1.1.1.88 | NC_004567.2_prot_YP_004888466.1_370 | -

Genes: NC_004567.2_prot_YP_004889041.1_941, NC_004567.2_prot_YP_004888987.1_889, NC_004567.2_prot_YP_004888988.1_890, NC_004567.2_prot_YP_004889540.1_1435, NC_004567.2_prot_YP_004889542.1_1437, NC_004567.2_prot_YP_004889543.1_1438, NC_004567.2_prot_YP_004888241.1_148, NC_004567.2_prot_YP_004891106.1_2968, NC_004567.2_prot_YP_004888466.1_370, NC_004567.2_prot_YP_004889430.1_1324, NC_004567.2_prot_YP_004889541.1_1436, NC_004567.2_prot_YP_004889809.1_1698